Pathway: Carbon fixation pathways in prokaryotes - Microbacterium sp. SGAir0570
KEGG pathway mics00720
Organism: Microbacterium sp. SGAir0570 (Prokaryotes > Bacteria > Actinomycetota > Microbacterium)
Genes are placed on KEGG's reference pathway by orthology. The organism may not use every step.
Class: Metabolism > Energy metabolism

Phosphate acetyltransferase-acetate kinase pathway, acetyl-CoA => acetate (module M00579, complete in this genome)
Step 1: Acetyl-CoA <=> Acetyl phosphate. Acetyl-CoA + Orthophosphate <=> CoA + Acetyl phosphate (R00230, EC 2.3.1.8). Catalysed by phosphate acetyltransferase: C1N74_04880.
Step 2: Acetyl phosphate <=> Acetate. ATP + Acetate <=> ADP + Acetyl phosphate (R00315, EC 2.7.2.1). Catalysed by acetate kinase: C1N74_04885.

Reductive citrate cycle (Arnon-Buchanan cycle) (module M00173, partly present)
Step 1: Acetyl-CoA => Pyruvate. Reaction R01196 or R10866. No gene is listed for this step.
Step 2: Pyruvate => Phosphoenolpyruvate. Reaction R00199 or R00206. No gene is listed for this step.
Step 3: Phosphoenolpyruvate => Oxaloacetate. Orthophosphate + Oxaloacetate <=> H2O + Phosphoenolpyruvate + CO2 (R00345, EC 4.1.1.31). Catalysed by phosphoenolpyruvate carboxylase: C1N74_09305.
- Alternative to steps 2-3: Pyruvate => Oxaloacetate. ATP + Pyruvate + HCO3- <=> ADP + Orthophosphate + Oxaloacetate (R00344, EC 6.4.1.1). Catalysed by pyruvate carboxylase: C1N74_05720.
Step 4: Oxaloacetate => (S)-Malate. (S)-Malate + NAD+ <=> Oxaloacetate + NADH + H+ (R00342, EC 1.1.1.37). Catalysed by malate dehydrogenase: C1N74_01395.
Step 5: (S)-Malate <=> Fumarate. (S)-Malate <=> Fumarate + H2O (R01082, EC 4.2.1.2). Catalysed by fumarate hydratase, class II: aspA (C1N74_09175).
Step 6: Fumarate <=> Succinate. Quinone + Succinate <=> Hydroquinone + Fumarate (R02164, EC 1.3.5.1). Catalysed by succinate dehydrogenase flavoprotein subunit: C1N74_12410; succinate dehydrogenase iron-sulfur subunit: C1N74_12415; succinate dehydrogenase cytochrome b subunit: sdhC (C1N74_12400); succinate dehydrogenase membrane anchor subunit: C1N74_12405.
Step 7: Succinate => Succinyl-CoA. ATP + Succinate + CoA <=> ADP + Orthophosphate + Succinyl-CoA (R00405, EC 6.2.1.5). Catalysed by succinyl-CoA synthetase alpha subunit: C1N74_12780; succinyl-CoA synthetase beta subunit: C1N74_12785.
Step 8: Succinyl-CoA => 2-Oxoglutarate. Reaction R01197. No gene is listed for this step.
Step 9: 2-Oxoglutarate => Isocitrate. Isocitrate + NADP+ <=> 2-Oxoglutarate + CO2 + NADPH + H+ (R00267, EC 1.1.1.42). Catalysed by isocitrate dehydrogenase: C1N74_12660.
Step 10: Isocitrate => cis-Aconitate. Isocitrate <=> cis-Aconitate + H2O (R01900, EC 4.2.1.3). Catalysed by aconitate hydratase: acnA (C1N74_06615).
Step 11: cis-Aconitate => Citrate. Citrate <=> cis-Aconitate + H2O (R01325, EC 4.2.1.3). Catalysed by aconitate hydratase: acnA.
Step 12: Citrate => (3S)-Citryl-CoA. Reaction R01322. No gene is listed for this step.
Step 13: (3S)-Citryl-CoA => Oxaloacetate + Acetyl-CoA. Reaction R00354. No gene is listed for this step.

Further reactions
- Acetoacetyl-CoA => Acetyl-CoA. 2 Acetyl-CoA <=> CoA + Acetoacetyl-CoA (R00238, EC 2.3.1.9). Catalysed by acetyl-CoA C-acetyltransferase: C1N74_07210.
- 10-Formyltetrahydrofolate => 5,10-Methenyltetrahydrofolate. 5,10-Methenyltetrahydrofolate + H2O <=> 10-Formyltetrahydrofolate + H+ (R01655, EC 3.5.4.9). Catalysed by methylenetetrahydrofolate dehydrogenase (NADP+) / methenyltetrahydrofolate cyclohydrolase: C1N74_12585.
- 5,10-Methenyltetrahydrofolate => 5,10-Methylenetetrahydrofolate. 5,10-Methylenetetrahydrofolate + NADP+ <=> 5,10-Methenyltetrahydrofolate + NADPH (R01220, EC 1.5.1.5). Catalysed by methylenetetrahydrofolate dehydrogenase (NADP+) / methenyltetrahydrofolate cyclohydrolase: C1N74_12585.
- Acetate => Acetyl-CoA. ATP + Acetate + CoA <=> AMP + Diphosphate + Acetyl-CoA (R00235, EC 6.2.1.1). Catalysed by acetyl-CoA synthetase: C1N74_04810, acs (C1N74_11035).

Modules complete in this genome
- Phosphate acetyltransferase-acetate kinase pathway, acetyl-CoA => acetate (M00579)
